Starch and sucrose metabolism in Dickeya dadantii (strain 3937)
Subsystem of Path2Models BMID000000141908, a genome-scale metabolic model of Dickeya dadantii (strain 3937). It holds 27 reactions and 37 genes.
The model assigns no subsystems; reactions are grouped by the KEGG pathway of their KEGG reaction, so a group may be only a fragment of its pathway. Arrows are two-way because the pipeline did not curate directions.

1. alpha-D-Glucose 6-phosphate ketol-isomerase (MNXR35757_i), EC 5.3.1.9
   beta-D-fructofuranose 6-phosphate(2-) ⇌ alpha-D-glucose 6-phosphate(2-)  (intracellular)
   Genes: Dda3937_02136 or MetaCyc_GHFQ_4144_MONOMER

2. alpha-D-Glucose 1-phosphate 1,6-phosphomutase (MNXR34277_i), EC 5.4.2.10, 5.4.2.2, 5.4.2.5, 5.4.2.6, 5.4.2.8
   alpha-D-glucose 6-phosphate(2-) ⇌ alpha-D-glucose 1-phosphate(2-)  (intracellular)
   Genes: Dda3937_01555 or MetaCyc_GHFQ_1367_MONOMER

3. UTP:alpha-D-glucose-1-phosphate uridylyltransferase (MNXR37123_i), EC 2.7.7.9
   H(+) + diphosphate(3-) + UDP-D-glucose(2-) ⇌ H(+) + UTP (3-) + alpha-D-glucose 1-phosphate(2-)  (intracellular)
   Genes: Dda3937_03270 or Dda3937_04059 or MetaCyc_GHFQ_1459_MONOMER or MetaCyc_GHFQ_2253_MONOMER

4. UDP-glucose glucophosphohydrolase (MNXR39729_i), EC 3.6.1.45, 3.6.1.8, 3.6.1.9
   H2O + UDP-D-glucose(2-) ⇌ 2 H(+) + UMP(2-) + alpha-D-glucose 1-phosphate(2-)  (intracellular)
   Genes: Dda3937_00196

5. ATP:alpha-D-glucose-1-phosphate adenylyltransferase (MNXR33815_i), EC 2.7.7.27
   H(+) + ATP + alpha-D-glucose 1-phosphate(2-) ⇌ diphosphate(3-) + ADP-D-glucose  (intracellular)
   Genes: Dda3937_00332 or MetaCyc_GHFQ_4296_MONOMER

6. ADP-glucose:1,4-alpha-D-glucan 4-alpha-D-glucosyltransferase (MNXR59368_i), EC 2.4.1.21
   linear maltodextrin + ADP ⇌ ADP-D-glucose + linear maltodextrin  (intracellular)
   Genes: Dda3937_00333

7. 1,4-alpha-D-Glucan:1,4-alpha-D-glucan 6-alpha-D-(1,4-alpha-D-glucano)-transferase (MNXR59322_i), EC 2.4.1.18
   linear maltodextrin ⇌ starch  (intracellular)
   Genes: Dda3937_00330

8. 1,4-alpha-D-Glucan:orthophosphate alpha-D-glucosyltransferase (MNXR59323_i), EC 2.4.1.1
   linear maltodextrin + alpha-D-glucose 1-phosphate(2-) ⇌ starch + phosphate  (intracellular)
   Genes: Dda3937_00334 or Dda3937_00346

9. R09995 (MNXR61295_i)
   alpha,alpha-trehalose ⇌ starch  (intracellular)
   Genes: Dda3937_00331

10. 1,4-alpha-D-Glucan:1,4-alpha-D-glucan 4-alpha-D-glycosyltransferase (MNXR59801_i), EC 2.4.1.25
   maltose ⇌ D-glucopyranose + linear maltodextrin  (intracellular)
   Genes: Dda3937_00347 or Dda3937_03636

11. ATP:alpha-D-glucose 6-phosphotransferase (MNXR14890_i), EC 2.7.1.1, 2.7.1.2
   H(+) + alpha-D-glucose 6-phosphate(2-) + ADP ⇌ ATP + alpha-D-glucose  (intracellular)
   Genes: Dda3937_01007 or Dda3937_01026

12. sucrose alpha-glucohydrolase (MNXR11052_i), EC 3.2.1.20, 3.2.1.21, 3.2.1.22, 3.2.1.26, 3.2.1.48
   sucrose + H2O ⇌ beta-D-fructofuranose + alpha-D-glucose  (intracellular)
   Genes: Dda3937_03636 or Dda3937_01266 or MetaCyc_GHFQ_385_MONOMER

13. D-Glucoside glucohydrolase (MNXR59493_i), EC 3.2.1.21
   H2O + D-glucoside ⇌ a primary alcohol + alpha-D-glucose  (intracellular)
   Genes: Dda3937_02895 or Dda3937_03745

14. maltose glucohydrolase (MNXR14508_i), EC 3.2.1.20
   maltose + H2O ⇌ 2 alpha-D-glucose  (intracellular)
   Genes: Dda3937_03636 or Dda3937_00347

15. alpha-D-Glucose 6-phosphate phosphohydrolase (MNXR14892_i), EC 3.1.3.9
   H2O + alpha-D-glucose 6-phosphate(2-) ⇌ phosphate + alpha-D-glucose  (intracellular)
   Genes: Dda3937_01007 or Dda3937_01026

16. ATP:D-fructose 6-phosphotransferase (MNXR35952_i), EC 2.7.1.1, 2.7.1.4
   H(+) + ADP + beta-D-fructofuranose 6-phosphate(2-) ⇌ beta-D-fructofuranose + ATP  (intracellular)
   Genes: Dda3937_01269 or Dda3937_01936 or MetaCyc_GHFQ_1164_MONOMER or MetaCyc_GHFQ_388_MONOMER

17. Sucrose 6-phosphate fructohydrolase (MNXR57585_i), EC 3.2.1.26, 3.2.1.-
   H2O + Sucrose 6-phosphate ⇌ beta-D-fructofuranose + alpha-D-glucose 6-phosphate(2-)  (intracellular)
   Genes: Dda3937_01266

18. Pectin pectylhydrolase (MNXR35715_i), EC 3.1.1.11
   H2O + a pectin ⇌ methanol + Pectate  (intracellular)
   Genes: Dda3937_03374 or Dda3937_03435

19. UDP-glucuronate 4-epimerase (MNXR5459_i), EC 5.1.3.6
   UDP-alpha-D-galacturonate ⇌ UDP-alpha-D-glucuronate(3-)  (intracellular)
   Genes: Dda3937_04708

20. UDP-glucose:NAD+ 6-oxidoreductase (MNXR24865_i), EC 1.1.1.22
   H2O + UDP-D-glucose(2-) + 2 NAD(+) ⇌ 3 H(+) + 2 NADH(2-) + UDP-alpha-D-glucuronate(3-)  (intracellular)
   Genes: Dda3937_03269 or MetaCyc_GHFQ_1458_MONOMER

21. R02780 (MNXR15148_i), EC 2.7.1.69
   2 H(+) + alpha,alpha-trehalose 6-phosphate(2-) + Protein histidine ⇌ alpha,alpha-trehalose + Protein N(pi)-phospho-L-histidine  (intracellular)
   Genes: Dda3937_01425

22. Protein-N(pai)-phosphohistidine:sugar N(pai)-phosphotransferase (MNXR15560_i), EC 2.7.1.69
   2 H(+) + maltose 6'-phosphate(2-) + Protein histidine ⇌ maltose + Protein N(pi)-phospho-L-histidine  (intracellular)
   Genes: Dda3937_01425

23. beta-D-Glucose 1-phosphate 1,6-phosphomutase (MNXR6562_i), EC 5.4.2.6
   beta-D-glucose 1-phosphate(2-) ⇌ beta-D-glucose 6-phosphate(2-)  (intracellular)

24. 1,4-beta-D-Glucan glucohydrolase (MNXR35780_i), EC 3.2.1.21
   H2O + Cellulose ⇌ beta-D-glucose + Cellulose  (intracellular)
   Genes: Dda3937_02895 or Dda3937_03745

25. cellobiose glucohydrolase (MNXR14507_i), EC 3.2.1.21
   H2O + cellobiose ⇌ 2 beta-D-glucose  (intracellular)
   Genes: Dda3937_02895 or Dda3937_03745

26. 1,4-(1,3;1,4)-beta-D-Glucan 4-glucanohydrolase (MNXR35779_i), EC 3.2.1.4, 3.2.1.91
   H2O + Cellulose ⇌ cellobiose + Cellulose  (intracellular)
   Genes: Dda3937_01994 or Dda3937_02793

27. UDP-glucose:glycogen 4-alpha-D-glucosyltransferase (MNXR59419_i), EC 2.4.1.12
   UDP + Cellulose ⇌ UDP-D-glucose(2-) + Cellulose  (intracellular)
   Genes: Dda3937_01990